4-methylphenyl adenosylcobamide biosynthesis from adenosylcobinamide-GDP in an organism or community that the file does not name
Subsystem of C_acetobutylicum (DriesClose/Validation-PaRMMoSaHN), a genome-scale metabolic model of an organism or community that the file does not name. It holds 4 reactions and 1 gene.

reaction | equation | compartment | EC | gene rule | PMID
alpha-ribazole 5-phosphate phosphatase | H2O + alpha-Ribazole 5'-phosphate => Phosphate + alpha-Ribazole | cytosol | 3.1.3.73 | - | -
Adenosylcobalamin 5'-phosphate synthase | alpha-Ribazole + Adenosylcobinamide-GDP <=> H+ + GMP + Calomide | cytosol | 2.7.8.26 | BCPNCO_07230 | -
adenosylcobinamide-GDP ribazoletransferase | Adenosylcobinamide-GDP + N1-(5-Phospho-alpha-D-ribosyl)-5-hydroxybenzimidazole => H+ + GMP + Coalpha-[alpha-(5-hydroxybenzimidazolyl)]-Cobeta-adenosylcobamide 5'-phosphate | cytosol | 2.7.8.26 | BCPNCO_07230 | -
adenosylcobalamin/?-ribazole phosphatase | H2O + Coalpha-[alpha-(5-hydroxybenzimidazolyl)]-Cobeta-adenosylcobamide 5'-phosphate => Phosphate + Coalpha-[alpha-(5-hydroxybenzimidazolyl)]-Cobeta-adenosylcobamide | cytosol | 3.1.3.73 | - | -